A KEGG organism pathway
Organism: Brucella canis SVA13 (Prokaryotes > Bacteria > Alphaproteobacteria > Brucella)
Projected from a reference pathway through KEGG orthologs, so not all of it need apply to this organism.

[Reactions]
  L-Tyrosine <=> 3-(4-Hydroxyphenyl)pyruvate. L-Tyrosine + 2-Oxoglutarate <=> 3-(4-Hydroxyphenyl)pyruvate + L-Glutamate (R00734, EC 2.6.1.1, 2.6.1.9). Catalysed by aspartate aminotransferase: DA85_07165; histidinol-phosphate aminotransferase: DA85_09545, DA85_03010.
  Prephenate => 3-(4-Hydroxyphenyl)pyruvate. Prephenate + NAD+ <=> 3-(4-Hydroxyphenyl)pyruvate + CO2 + NADH + H+ (R01728, EC 1.3.1.12). Catalysed by cyclohexadieny/prephenate dehydrogenase: DA85_09550.

The pathway described above: Novobiocin biosynthesis - Brucella canis SVA13
KEGG pathway bcas00401
Class: Metabolism > Biosynthesis of other secondary metabolites
